AGORA 1.03 Tannerella forsythia ATCC 43037: Reactions with no subsystem
Organism: Tannerella forsythia ATCC 43037
8 reactions and 19 genes.

- ADP [cytosol] + 4 H+ [extracellular space] + phosphate [cytosol] → ATP [cytosol] + H2O [cytosol] + 3 H+ [cytosol]. ATP synthase (four protons for one ATP), encoded by (203275.8.peg.497 and 203275.8.peg.498 and 203275.8.peg.499 and 203275.8.peg.500 and 203275.8.peg.501 and 203275.8.peg.502 and 203275.8.peg.503) or (203275.8.peg.580 and 203275.8.peg.581 and 203275.8.peg.582 and 203275.8.peg.583 and 203275.8.peg.584 and 203275.8.peg.585 and 203275.8.peg.587 and 203275.8.peg.588).
- 2 H+ [cytosol] + 0.5 O2 [cytosol] + Ubiquinol-8 [cytosol] → H2O [cytosol] + 2 H+ [extracellular space] + Ubiquinone-8 [cytosol]. cytochrome oxidase bd (ubiquinol-8: 2 protons), encoded by 203275.8.peg.1623 and 203275.8.peg.1624.
- Hydrogen [cytosol] + 2 H+ [cytosol] + Ubiquinone-8 [cytosol] → 2 H+ [extracellular space] + Ubiquinol-8 [cytosol]. hydrogenase (ubiquinone-8: 2 protons), encoded by unknown genes and g.26084.CDS.1958 and unknown genes.
- H+ + NADH + Ubiquinone-8 → NAD+ + Ubiquinol-8 in the cytosol. NADH dehydrogenase (ubiquinone-8 ), encoded by g.26084.CDS.1052.
- 2-Demethylmenaquinone 8 + H+ + NADH → 2-Demethylmenaquinol 8 + NAD+ in the cytosol. NADH dehydrogenase (demethylmenaquinone-8 & 0 protons), encoded by g.26084.CDS.1052.
- 2 H+ [cytosol] + Menaquinol 8 [cytosol] + 0.5 O2 [cytosol] → H2O [cytosol] + 2 H+ [extracellular space] + Menaquinone 8 [cytosol]. cytochrome oxidase bd (menaquinol-8: 2 protons), encoded by 203275.8.peg.1623 and 203275.8.peg.1624.
- H+ + Menaquinone 8 + NADH → Menaquinol 8 + NAD+ in the cytosol. NADH dehydrogenase (menaquinone-8 & 0 protons), encoded by g.26084.CDS.1052.
- 0.0030965 10-Formyltetrahydrofolate + 0.0030965 2-Demethylmenaquinone 8 + 0.0030965 5-Methyltetrahydrofolate + 0.0030965 acyl carrier protein + 0.025011 Peptidoglycan polymer (n subunits) + 0.0030965 Adenosylcobalamin + 0.42793 L-alanine + 0.0030965 S-Adenosyl-L-methionine + 0.2467 L-argininium(1+) + 0.20083 L-asparagine + 0.20083 L-aspartate(1-) + 40.1102 ATP + 0.0030965 calcium(2+) + 0.0030965 Chloride + 0.010648 cardiolipin (tetraoctadecanoyl, n-C18:0) + 0.010648 cardiolipin (14-methyl-hexadecanoyl, anteiso-C17) + 0.010648 cardiolipin (15-methyl-hexadecanoyl, iso-C17) + 0.0030965 CoA + 0.0030965 Co2+ + 0.025011 core oligosaccharide lipid A + 0.084104 CTP + 0.0030965 Cu2+ + 0.076146 L-cysteine + 0.01699 dATP + 0.015052 dCTP + 0.015052 dGTP + DNA replication + 0.01699 dTTP + 0.0030965 FAD + 0.0030965 Fe2+ + 0.0030965 Fe3+ + 0.21909 L-glutamine + 0.21909 L-glutamate(1-) + 0.50987 Glycine + 0.0030965 Reduced glutathione + 0.13541 GTP + 35.5403 H2O + 0.079264 L-histidine + 0.2418 L-isoleucine + 0.0030965 potassium + 0.37539 L-leucine + 0.28544 L-lysinium(1+) + 0.1278 L-methionine + 0.0030965 magnesium + 0.0030965 Mn2+ + 0.0030965 Menaquinone 8 + 0.0030965 NAD+ + 0.0030965 NADP+ + 0.010648 phosphatidylethanolamine (dioctadecanoyl, n-C18:0) + 0.010648 Phosphatidylethanolamine (14-methyl-hexadecanoyl, anteiso-C17) + 0.010648 Phosphatidylethanolamine (15-methyl-hexadecanoyl, iso-C17) + 0.010648 Phosphatidylglycerol (dioctadecanoyl, n-C18:0) + 0.010648 Phosphatidylglycerol (14-methyl-hexadecanoyl, anteiso-C17) + 0.010648 Phosphatidylglycerol (15-methyl-hexadecanoyl, iso-C17) + 0.15452 L-phenylalanine + 0.0030965 Protoheme + 0.18435 L-proline + Protein biosynthesis + 0.0030965 Putrescine + 0.0030965 Pyridoxal 5-phosphate + 0.0030965 Ubiquinone-8 + 0.0030965 Riboflavin + RNA transcription + 0.17946 L-serine + 0.0030965 Siroheme + 0.0030965 sulfate + 0.0030965 Spermidine + 0.0030965 5,6,7,8-Tetrahydrofolate + 0.0030965 Thiamine diphosphate + 0.21107 L-threonine + 0.047202 L-tryptophan + 0.12068 L-tyrosine + 0.025011 Undecaprenyl diphosphate + 0.090832 UTP + 0.35223 L-valine + 0.0030965 Zinc → 0.025011 Peptidoglycan polymer (n-1 subunits) + 40 ADP + 0.0030965 apoprotein + Produced biomass + 0.0030965 Cobinamide + 0.0030965 5,6-Dimethylbenzimidazole + 40 H+ + 39.9969 phosphate + 0.4846 Diphosphate in the cytosol. biomass321, no gene assigned.

Genes: 203275.8.peg.497, 203275.8.peg.498, 203275.8.peg.499, 203275.8.peg.500, 203275.8.peg.501, 203275.8.peg.502, 203275.8.peg.503, 203275.8.peg.580, 203275.8.peg.581, 203275.8.peg.582, 203275.8.peg.583, 203275.8.peg.584, 203275.8.peg.585, 203275.8.peg.587, 203275.8.peg.588, 203275.8.peg.1623, 203275.8.peg.1624, g.26084.CDS.1958, g.26084.CDS.1052